One subsystem of AGORA2 Escherichia coli p0305293 3, a genome-scale metabolic model of Escherichia coli p0305293 3, version 2.01: 77 reactions and 47 genes.

reaction | equation | compartment | EC | gene rule | PMID
2,3-Cyclic UMP 3-nucleotidohydrolase | 2,3-cyclic UMP(1-) + H2O → 3-UMP(2-) + H+ | cytosol | 3.1.4.16 | ECP03052933_RS24740 | -
2,3-Cyclic CMP 3-nucleotidohydrolase | 2,3-Cyclic CMP + H2O → 3-cmp + H+ | cytosol | 3.1.4.16 | ECP03052933_RS24740 | -
2,3-Cyclic AMP 3-nucleotidohydrolase | 2,3-Cyclic AMP + H2O → 3-AMP(2-) + H+ | cytosol | 3.1.4.16 | ECP03052933_RS24740 | -
2,3-Cyclic GMP 3-nucleotidohydrolase | 2,3-Cyclic GMP + H2O → 3-GMP + H+ | cytosol | 3.1.4.16 | ECP03052933_RS24740 | -
Adenylate Kinase | AMP + ATP ⇌ 2 ADP | cytosol | 2.7.4.3 | 1116091.3.868_17.peg | -
adenylate kinase (Inorganic triphosphate) | AMP + triphosphate(5-) ⇌ ADP + Diphosphate | cytosol | 2.7.4.3 | ECP03052933_RS04365 | -
Adentylate Kinase (GTP) | AMP + GTP ⇌ ADP + GDP | cytosol | 2.7.4.10, 2.7.4.4 | 1116091.3.868_17.peg | -
Adenylate Cyclase | ATP → 3,5-cyclic AMP(1-) + Diphosphate | cytosol | 4.6.1.1 | (ECP03052933_RS18980 or ECP03052933_RS22535) or (ECP03052933_RS22535 or ECP03052933_RS18980) | -
ADPribose Diphosphatase | ADPribose + H2O → AMP + 2 H+ + alpha-D-Ribose 5-phosphate | cytosol | 3.6.1.13 | ECP03052933_RS18875 | -
AMP nucleosidase | AMP + H2O → Adenine + alpha-D-Ribose 5-phosphate | cytosol | 3.2.2.4 | ECP03052933_RS12920 | -
adenine deaminase | Adenine + H2O + H+ → Hypoxanthine + Ammonium | cytosol | 3.5.4.2 | ECP03052933_RS21785 | -
hypoxanthine dehydrogenase | H2O + Hypoxanthine + NAD+ → H+ + NADH + Xanthine | cytosol | 1.17.1.4 | ECP03052933_RS03410 or ECP03052933_RS17480 or ECP03052933_RS17485 or ECP03052933_RS17490 | -
Purine-Nucleoside Phosphorylase (Xanthosine) | phosphate + xanthosine ⇌ alpha-D-Ribose 1-phosphate + Xanthine | cytosol | 2.4.2.-, 2.4.2.1 | ECP03052933_RS26035 | -
Purine-Nucleoside Phosphorylase (Adenosine) | Adenosine + phosphate ⇌ Adenine + alpha-D-Ribose 1-phosphate | cytosol | 2.4.2.1 | ECP03052933_RS26035 | -
Ap4A hydrolase | P(1),P(4)-bis(5-adenosyl) tetraphosphate(4-) + H2O → 2 ADP + 2 H+ | cytosol | 3.6.1.41 | ECP03052933_RS01965 | -
3, 5-Bisphosphate Nucleotidase | H2O + adenosine 3,5-bismonophosphate(4-) → AMP + phosphate | cytosol | 3.1.3.7, 3.1.3.97 | ECP03052933_RS24745 | -
ATPcytidine 5-Phosphotransferase | ATP + Cytidine → ADP + CMP + H+ | cytosol | 2.7.1.213, 2.7.1.48 | ECP03052933_RS13355 | -
cytidine kinase (GTP) | Cytidine + GTP → CMP + GDP + H+ | cytosol | 2.7.1.213, 2.7.1.48 | ECP03052933_RS13355 | -
Cytidylate Kinase (CMP) | ATP + CMP ⇌ ADP + CDP | cytosol | 2.7.4.14, 2.7.4.25 | ECP03052933_RS06920 | -
adenylate kinase (CTP) | AMP + CTP ⇌ ADP + CDP | cytosol | - | 1116091.3.868_17.peg | -
Nucleoside-Diphosphate Kinase (ATP:CDP) | ATP + CDP ⇌ ADP + CTP | cytosol | 2.7.4.6 | ECP03052933_RS15545 | -
dCTP deaminase | CTP + H2O + H+ → Ammonium + UTP | cytosol | 3.5.4.13 | ECP03052933_RS13350 | -
CTP Synthase (NH3) | ATP + Ammonium + UTP → ADP + CTP + 2 H+ + phosphate | cytosol | 6.3.4.2 | ECP03052933_RS16965 | -
ribonucleoside-triphosphate reductase (CTP) | CTP + Reduced thioredoxin → dCTP + H2O + Oxidized thioredoxin | cytosol | 1.17.4.2 | ECP03052933_RS25030 | -
adenylate kinase (dCTP) | AMP + dCTP ⇌ ADP + dCDP | cytosol | - | 1116091.3.868_17.peg | -
Cytidylate Kinase (dCMP) | ATP + dCMP ⇌ ADP + dCDP | cytosol | 2.7.4.13, 2.7.4.14, 2.7.4.25 | ECP03052933_RS06920 | -
Nucleoside-Diphosphate Kinase (ATP:dCDP) | ATP + dCDP ⇌ ADP + dCTP | cytosol | 2.7.4.6 | ECP03052933_RS15545 | -
dCTP deaminase | dCTP + H2O + H+ → dUTP + Ammonium | cytosol | 3.5.4.13 | ECP03052933_RS13350 | -
adenylate kinase (dUTP) | AMP + dUTP ⇌ ADP + dUDP | cytosol | - | 1116091.3.868_17.peg | -
Nucleoside-Diphosphate Kinase (ATP:dUDP) | ATP + dUDP ⇌ ADP + dUTP | cytosol | 2.7.4.6 | ECP03052933_RS15545 | -
UTPcytidine 5-phosphotransferase | Cytidine + UTP → CMP + H+ + UDP | cytosol | 2.7.1.48 | ECP03052933_RS13355 | -
Nucleoside-Diphosphate Kinase (ATP:UDP) | ATP + UDP ⇌ ADP + UTP | cytosol | 2.7.4.6 | 1116091.3.3068_16.peg | -
ribonucleoside-triphosphate reductase (UTP) | Reduced thioredoxin + UTP → dUTP + H2O + Oxidized thioredoxin | cytosol | 1.17.4.2 | ECP03052933_RS25030 | -
Uridine triphosphate:AMP phosphotransferase | AMP + UTP ⇌ ADP + UDP | cytosol | 2.7.4.10 | 1116091.3.868_17.peg | -
Ribonucleoside-Diphosphate Reductase (CDP) | CDP + Reduced thioredoxin → dCDP + H2O + Oxidized thioredoxin | cytosol | 1.17.4.1 | ECP03052933_RS14230 or (ECP03052933_RS16320 and ECP03052933_RS16315 and ECP03052933_RS16325) or ECP03052933_RS14225 | -
Deoxyguanylate Kinase (dGMP:ATP) | ATP + dGMP ⇌ ADP + dGDP | cytosol | 2.7.4.12, 2.7.4.13, 2.7.4.8 | ECP03052933_RS24075 or ECP03052933_RS21665 | -
adenylate kinase (dGTP) | AMP + dGTP ⇌ ADP + dGDP | cytosol | - | 1116091.3.868_17.peg | -
Nucleoside-Diphosphate Kinase (ATP:dGDP) | ATP + dGDP ⇌ ADP + dGTP | cytosol | 2.7.4.6 | ECP03052933_RS15545 | -
Deoxyuridine Kinase (ATP:Deoxyuridine) | ATP + Deoxyuridine → ADP + dUMP + H+ | cytosol | 2.7.1.145, 2.7.1.21 | ECP03052933_RS08670 | -
Thymidylate Synthase | dUMP + 5,10-Methylenetetrahydrofolate → 7,8-Dihydrofolate + dTMP | cytosol | 2.1.1.45 | 1116091.3.3395_20.peg | -
DTMP Kinase | ATP + dTMP → ADP + dTDP | cytosol | 2.7.4.12, 2.7.4.13, 2.7.4.9 | ECP03052933_RS07910 | -
adenylate kinase (dTTP) | AMP + dTTP ⇌ ADP + dTDP | cytosol | - | 1116091.3.868_17.peg | -
Nucleoside-Diphosphate Kinase (ATP:dTDP) | ATP + dTDP ⇌ ADP + dTTP | cytosol | 2.7.4.6 | ECP03052933_RS15545 | -
Deoxyuridine Phosphorylase | Deoxyuridine + phosphate ⇌ 2-Deoxy-D-ribose 1-phosphate + uracil | cytosol | 2.4.2.1, 2.4.2.2, 2.4.2.3, 2.4.2.4 | ECP03052933_RS26035 | -
guanosine-5-triphosphate,3-diphosphate diphosphatase | Guanosine 3-diphosphate 5-triphosphate + H2O → H+ + phosphate + Guanosine 3,5-bis(diphosphate) | cytosol | 3.6.1.40 | ECP03052933_RS22390 | -
guanosine-3,5-bis(diphosphate) 3-diphosphatase | H2O + Guanosine 3,5-bis(diphosphate) → GDP + Diphosphate | cytosol | 3.1.7.2 | ECP03052933_RS16985 or ECP03052933_RS21675 | -
Inosine hydrolase | H2O + Inosine → Hypoxanthine + D-ribose | cytosol | 3.2.2.8 | ECP03052933_RS01855 or ECP03052933_RS13875 | -
Nucleoside-Diphosphate Kinase (ATP:GDP) | ATP + GDP ⇌ ADP + GTP | cytosol | 2.7.4.6 | ECP03052933_RS15545 | -
5-Nucleotidase (dAMP) | dAMP(2-) + H2O → 2-deoxyadenosine + phosphate | cytosol | 3.1.3.5, 3.1.3.89 | ECP03052933_RS04395 | -
Deoxyadenosine Deaminase | 2-deoxyadenosine + H2O + H+ → Deoxyinosine + Ammonium | cytosol | 3.5.4.4 | ECP03052933_RS10965 | -
5-Nucleotidase (AMP) | AMP + H2O → Adenosine + phosphate | cytosol | 3.1.3.5 | ECP03052933_RS04395 | -
5-Nucleotidase (dGMP) | dGMP + H2O → Deoxyguanosine + phosphate | cytosol | 3.1.3.5, 3.1.3.89 | ECP03052933_RS04395 | -
Ribonucleoside-Diphosphate Reductase (ADP) | ADP + Reduced thioredoxin → dADP + H2O + Oxidized thioredoxin | cytosol | 1.17.4.1 | ECP03052933_RS14230 or (ECP03052933_RS16325 and ECP03052933_RS16320 and ECP03052933_RS16315) or ECP03052933_RS14225 | -
adenylate kinase (dATP) | AMP + dATP ⇌ ADP + dADP | cytosol | - | 1116091.3.868_17.peg | -
guanylate kinase (GMPdATP) | dATP + GMP ⇌ dADP + GDP | cytosol | 2.7.4.8 | ECP03052933_RS24075 or ECP03052933_RS21665 | -
Nucleoside-Diphosphate Kinase (ATP:dADP) | ATP + dADP ⇌ ADP + dATP | cytosol | 2.7.4.6 | ECP03052933_RS15545 | -
ATP:AMP Phosphotransferase Ec:2.7.4.11 | ATP + dAMP(2-) ⇌ ADP + dADP | cytosol | 2.7.4.11 | ECP03052933_RS04365 | -
Ribonucleoside-Diphosphate Reductase (GDP) | GDP + Reduced thioredoxin → dGDP + H2O + Oxidized thioredoxin | cytosol | 1.17.4.1 | ECP03052933_RS14230 or (ECP03052933_RS16320 and ECP03052933_RS16315 and ECP03052933_RS16325) or ECP03052933_RS14225 | -
Ribonucleoside-Diphosphate Reductase (UDP) | Reduced thioredoxin + UDP → dUDP + H2O + Oxidized thioredoxin | cytosol | 1.17.4.1 | ECP03052933_RS14230 or (ECP03052933_RS16315 and ECP03052933_RS16320 and ECP03052933_RS16325) or ECP03052933_RS14225 | -
ribonucleoside-triphosphate reductase (ATP) | ATP + Reduced thioredoxin → dATP + H2O + Oxidized thioredoxin | cytosol | 1.17.4.2 | ECP03052933_RS25030 | -
ribonucleoside-triphosphate reductase (GTP) | GTP + Reduced thioredoxin → dGTP + H2O + Oxidized thioredoxin | cytosol | 1.17.4.2 | ECP03052933_RS25030 | -
Sulfate Adenylyltransferase | ATP + H+ + sulfate → 5-adenylyl sulfate(2-) + Diphosphate | cytosol | 2.7.7.4 | 1116091.3.3308_9.peg or 1116091.3.3309_10.peg | -
Adenylyl-Sulfate Kinase | 5-adenylyl sulfate(2-) + ATP → ADP + H+ + Phosphoadenosine phosphosulfate | cytosol | 2.7.1.25 | 1116091.3.3307.peg | -
Thymidine Kinase (ATP:Thymidine) | ATP + Thymidine → ADP + dTMP + H+ | cytosol | 2.7.1.145, 2.7.1.21 | ECP03052933_RS08670 | -
UMP Kinase | ATP + UMP ⇌ ADP + UDP | cytosol | 2.7.4.14, 2.7.4.22, 2.7.4.4 | - | -
Adenylosuccinate Synthase | L-aspartate + GTP + IMP → N6-(1,2-Dicarboxyethyl)-AMP + GDP + 2 H+ + phosphate | cytosol | 6.3.4.4 | 1116091.3.4852.peg | -
ITPcytidine 5-phosphotransferase | Cytidine + ITP(3-) → CMP + H+ + IDP(3-) | cytosol | 2.7.4.14 | ECP03052933_RS06920 | -
Nucleoside-Diphosphate Kinase (ATP:IDP) | ATP + IDP(3-) ⇌ ADP + ITP(3-) | cytosol | 2.7.4.6 | ECP03052933_RS15545 | -
Guanylate Kinase (GMP:ATP) | ATP + GMP ⇌ ADP + GDP | cytosol | 2.7.4.8 | ECP03052933_RS21665 or ECP03052933_RS24075 | -
GMP Reductase | GMP + 2 H+ + NADPH → IMP + NADP+ + Ammonium | cytosol | 1.7.1.7 | 1116091.3.441.peg | -
IMP Dehydrogenase | H2O + IMP + NAD+ → H+ + NADH + Xanthosine 5-phosphate | cytosol | 1.1.1.205 | 1116091.3.3057_19.peg | -
GMP Synthase | ATP + L-glutamine + H2O + Xanthosine 5-phosphate → AMP + L-glutamate + GMP + 2 H+ + Diphosphate | cytosol | 6.3.5.2 | 1116091.3.3058_17.peg | -
5-Nucleotidase (GMP) | GMP + H2O → Guanosine + phosphate | cytosol | 3.1.3.5 | ECP03052933_RS04395 | -
Guanosine ribohydrolase | Guanosine + H2O → Guanine + D-ribose | cytosol | 3.2.2.1 | ECP03052933_RS01855 or ECP03052933_RS13875 | -
guanosine kinase | ATP + Guanosine → ADP + GMP + H+ | cytosol | 2.7.1.73 | ECP03052933_RS04380 | -
5-Nucleotidase (XMP) | H2O + Xanthosine 5-phosphate → phosphate + xanthosine | cytosol | 3.1.3.5 | ECP03052933_RS04395 | -
Xanthosine hydrolase | H2O + xanthosine → D-ribose + Xanthine | cytosol | 3.2.2.8 | ECP03052933_RS01855 or ECP03052933_RS13875 | -

Subsystem: Nucleotide interconversion